Cardiolipin Biosynthesis CL(10:0/14:0/18:1(9Z)/28:0) (PW004182)

Organism: Saccharomyces cerevisiae S288C
Source: YMDB

Proteins:
Probable 1-acyl-sn-glycerol-3-phosphate acyltransferase (SLC1, YDL052C, P33333); Glycerol-3-phosphate O-acyltransferase 1 (GPT1, YBL011W, P32784); Glycerol-3-phosphate O-acyltransferase 2 (GPT2, YKR067W, P36148); Lysophospholipid acyltransferase (ALE1, YOR175C, Q08548); CDP-diacylglycerol--glycerol-3-phosphate 3-phosphatidyltransferase (PGS1, YCL004W, P25578); Phosphatidate cytidylyltransferase (CDS1, YBR029C, P38221); Cardiolipin synthase (CRD1, YDL142C, Q07560); Lipase 5 (TGL5, YOR081C, Q12043); Lipase 4 (TGL4, YKR089C, P36165); Phosphatidylglycerophosphatase GEP4, mitochondrial (GEP4, YHR100C, P38812); Taz1p (N1NWI7); Cld1p (N1P9W4); Mitochondrial distribution and morphology protein 35 (MDM35, YKL053C-A, O60200); Mitochondrial distribution and morphology protein 10 (MDM10, YAL010C, P18409); Maintenance of mitochondrial morphology protein 1 (MMM1, YLL006W, P41800); Mitochondrial distribution and morphology protein 34 (MDM34, YGL219C, P53083); Phosphatidate cytidylyltransferase, mitochondrial (TAM41, YGR046W, P53230); Protein UPS1, mitochondrial (UPS1, YLR193C, Q05776); Lysophosphatidic acid:oleoyl-CoA acyltransferase 1 (LOA1, YPR139C, Q06508); Mitochondrial distribution and morphology protein 12 (MDM12, YOL009C, Q92328)

Metabolites:
Coenzyme A; Glycerol 3-phosphate; Pyrophosphate; LPA(16:0/0:0); Cytidine triphosphate; Palmityl-CoA; Dihydroxyacetone phosphate; Cytidine monophosphate; NADPH; NADP; hexadec-2-enoyl-CoA; palmitoyl-CoA; hydron; water; phosphate; PA(16:0/16:1(9Z)); CL(10:0/14:0/18:1(9Z)/28:0); 1-MLCL(0:0/10:0/14:0/18:1(9Z)); 2-MLCL(10:0/14:0/18:1(9Z)/0:0); CDP-DG(10:0/14:0); CDP-DG(18:1(9Z)/28:0); PA(10:0/14:0); PGP(16:0/16:0); PG(16:0/16:0); Glycerone phosphate

Reactions of these enzymes among the pathway's metabolites:
1. PA(10:0/14:0) + Hydrogen Ion + Cytidine triphosphate => Pyrophosphate + CDP-DG(10:0/14:0); enzyme: Phosphatidate cytidylyltransferase (CDS1), Phosphatidate cytidylyltransferase, mitochondrial (TAM41)
2. CDP-DG(10:0/14:0) + Glycerol 3-phosphate => PGP(16:0/16:0) + Hydrogen Ion + Cytidine monophosphate; enzyme: CDP-diacylglycerol--glycerol-3-phosphate 3-phosphatidyltransferase (PGS1)
3. PGP(16:0/16:0) + water => phosphate + PG(16:0/16:0); enzyme: Phosphatidylglycerophosphatase GEP4, mitochondrial (GEP4)
4. PG(16:0/16:0) + CDP-DG(18:1(9Z)/28:0) => Cytidine monophosphate + Hydrogen Ion + CL(10:0/14:0/18:1(9Z)/28:0); enzyme: Cardiolipin synthase (CRD1)
5. CL(10:0/14:0/18:1(9Z)/28:0) => 1-MLCL(0:0/10:0/14:0/18:1(9Z)); enzyme: Cld1p (N1P9W4)
6. 2-MLCL(10:0/14:0/18:1(9Z)/0:0) => CL(10:0/14:0/18:1(9Z)/28:0); enzyme: Taz1p (N1NWI7)